Pathway: Biosynthesis of nucleotide sugars - Turicibacter sanguinis
KEGG pathway tsg01250
Organism: Turicibacter sanguinis (Prokaryotes > Bacteria > other Bacillota > Turicibacter)
Derived from the reference map by orthology, which does not show that the pathway is active here.
Class: Pathway map

UDP-MurNAc biosynthesis, Fru-6P => UDP-MurNAc (module M00995, complete in this genome):
1. D-Fructose 6-phosphate => D-Glucosamine 6-phosphate. L-Glutamine + D-Fructose 6-phosphate <=> L-Glutamate + D-Glucosamine 6-phosphate (R00768, EC 2.6.1.16). Catalysed by glutamine---fructose-6-phosphate transaminase (isomerizing): glmS (HLK68_05720).
2. D-Glucosamine 6-phosphate => alpha-D-Glucosamine 1-phosphate. alpha-D-Glucosamine 1-phosphate <=> D-Glucosamine 6-phosphate (R02060, EC 5.4.2.10). Catalysed by phosphoglucosamine mutase: HLK68_05715.
3. alpha-D-Glucosamine 1-phosphate => N-Acetyl-alpha-D-glucosamine 1-phosphate. Acetyl-CoA + alpha-D-Glucosamine 1-phosphate <=> CoA + N-Acetyl-alpha-D-glucosamine 1-phosphate (R05332, EC 2.3.1.157). Catalysed by bifunctional UDP-N-acetylglucosamine pyrophosphorylase / glucosamine-1-phosphate N-acetyltransferase: glmU (HLK68_04320).
4. N-Acetyl-alpha-D-glucosamine 1-phosphate => UDP-N-acetyl-alpha-D-glucosamine. UTP + N-Acetyl-alpha-D-glucosamine 1-phosphate <=> Diphosphate + UDP-N-acetyl-alpha-D-glucosamine (R00416, EC 2.7.7.23). Catalysed by bifunctional UDP-N-acetylglucosamine pyrophosphorylase / glucosamine-1-phosphate N-acetyltransferase: glmU.
5. UDP-N-acetyl-alpha-D-glucosamine => UDP-N-acetyl-3-(1-carboxyvinyl)-D-glucosamine. Phosphoenolpyruvate + UDP-N-acetyl-alpha-D-glucosamine <=> UDP-N-acetyl-3-(1-carboxyvinyl)-D-glucosamine + Orthophosphate (R00660, EC 2.5.1.7). Catalysed by UDP-N-acetylglucosamine 1-carboxyvinyltransferase: HLK68_03625.
6. UDP-N-acetyl-3-(1-carboxyvinyl)-D-glucosamine => UDP-N-acetylmuramate. UDP-N-acetylmuramate + NAD+ <=> UDP-N-acetyl-3-(1-carboxyvinyl)-D-glucosamine + NADH + H+ (R03191, EC 1.3.1.98). Catalysed by UDP-N-acetylmuramate dehydrogenase: murB (HLK68_13475). Alternatively: UDP-N-acetylmuramate + NADP+ <=> UDP-N-acetyl-3-(1-carboxyvinyl)-D-glucosamine + NADPH + H+ (R03192, EC 1.3.1.98). Catalysed by UDP-N-acetylmuramate dehydrogenase: murB.

UDP-Glc biosynthesis, Glc => UDP-Glc (module M00549, complete in this genome):
1. alpha-D-Glucose => alpha-D-Glucose 6-phosphate. ATP + alpha-D-Glucose <=> ADP + alpha-D-Glucose 6-phosphate (R01786, EC 2.7.1.2). Catalysed by glucokinase: HLK68_02575, HLK68_04685, HLK68_10550.
2. alpha-D-Glucose 6-phosphate => D-Glucose 1-phosphate. D-Glucose 1-phosphate <=> alpha-D-Glucose 6-phosphate (R00959, EC 5.4.2.2). Catalysed by phosphoglucomutase: HLK68_08475.
3. D-Glucose 1-phosphate => UDP-glucose. UTP + D-Glucose 1-phosphate <=> Diphosphate + UDP-glucose (R00289, EC 2.7.7.9). Catalysed by UTP--glucose-1-phosphate uridylyltransferase: galU (HLK68_01730), galU (HLK68_01900), galU (HLK68_03905).

UDP-Gal biosynthesis, Gal => UDP-Gal (module M00554, complete in this genome):
1. alpha-D-Galactose => alpha-D-Galactose 1-phosphate. ATP + alpha-D-Galactose <=> ADP + alpha-D-Galactose 1-phosphate (R01092, EC 2.7.1.6). Catalysed by galactokinase: HLK68_08755.
2. alpha-D-Galactose 1-phosphate => UDP-alpha-D-galactose. UDP-glucose + alpha-D-Galactose 1-phosphate <=> D-Glucose 1-phosphate + UDP-alpha-D-galactose (R00955, EC 2.7.7.12). Catalysed by UDPglucose--hexose-1-phosphate uridylyltransferase: galT (HLK68_08760).

Further reactions:
- dTDP-glucose => dTDP-4-oxo-6-deoxy-D-glucose. dTDP-glucose <=> dTDP-4-oxo-6-deoxy-D-glucose + H2O (R06513, EC 4.2.1.46). Catalysed by dTDP-glucose 4,6-dehydratase: rfbB (HLK68_12765).
- D-Fructose 6-phosphate <=> D-Mannose 6-phosphate. D-Mannose 6-phosphate <=> D-Fructose 6-phosphate (R00772, EC 5.3.1.8). Catalysed by mannose-6-phosphate isomerase: HLK68_02635, HLK68_04655.
- UDP-glucose <=> UDP-alpha-D-galactose (R00291, EC 5.1.3.2). Catalysed by UDP-glucose 4-epimerase: galE (HLK68_06805), galE (HLK68_08765), galE (HLK68_10820).
- D-Glucose 1-phosphate => ADP-glucose. ATP + D-Glucose 1-phosphate <=> Diphosphate + ADP-glucose (R00948, EC 2.7.7.27). Catalysed by glucose-1-phosphate adenylyltransferase: HLK68_08910, HLK68_09375.
- alpha-D-Glucose 6-phosphate <=> D-Fructose 6-phosphate (R13199, EC 5.3.1.9). Catalysed by glucose-6-phosphate isomerase: HLK68_01280.
- D-Fructose => D-Fructose 6-phosphate. ATP + D-Fructose <=> ADP + D-Fructose 6-phosphate (R00760, EC 2.7.1.4). Catalysed by fructokinase: HLK68_09235.

Modules complete in this genome:
- UDP-Glc biosynthesis, Glc => UDP-Glc (M00549)
- UDP-Gal biosynthesis, Gal => UDP-Gal (M00554)
- UDP-GlcNAc biosynthesis, prokaryotes, Fru-6P => UDP-GlcNAc (M00909)
- UDP-MurNAc biosynthesis, Fru-6P => UDP-MurNAc (M00995)
